. (ModelSEED/MicrobiomeNotebooks): Galactose metabolism
Organism: Coprococcus comes ATCC 27758
24 reactions and 22 genes.
The model file names no subsystems; reactions are grouped by the subsystem or pathway that their identifiers have in BiGG, VMH, KEGG or MetaCyc, so a group may be only a fragment of its pathway.

- UTP + D-Tagatose 6-phosphate => UDP + H+ + D-Tagatose 1,6-biphosphate in the cytosol. UTP:D-Tagatose 6-phosphate 1-phosphotransferase (EC 2.7.1.11), encoded by GDGJDA_13315 or GDGJDA_15090 or GDGJDA_15505.
- ATP + D-Tagatose 6-phosphate <=> ADP + H+ + D-Tagatose 1,6-biphosphate in the cytosol. ATP:D-tagatose-6-phosphate 1-phosphotransferase (EC 2.7.1.11, 2.7.1.144, 2.7.1.56), encoded by GDGJDA_13315 or GDGJDA_15090 or GDGJDA_15505.
- ITP + D-Tagatose 6-phosphate <=> H+ + IDP + D-Tagatose 1,6-biphosphate in the cytosol. ITP:D-Tagatose 6-phosphate 1-phosphotransferase (EC 2.7.1.11), encoded by GDGJDA_13315 or GDGJDA_15090 or GDGJDA_15505.
- H2O + Galactinol <=> Galactose + L-Inositol in the cytosol. 3-O-alpha-D-Galactosyl-1D-myo-inositol galactohydrolase (EC 3.2.1.22), encoded by GDGJDA_00460 or GDGJDA_03810 or GDGJDA_16135.
- H2O + Epimelibiose <=> Galactose + D-Mannose in the cytosol. Epimelibiose galactohydrolase (EC 3.2.1.22), encoded by GDGJDA_00460 or GDGJDA_03810 or GDGJDA_16135.
- H2O + Melibiose <=> D-Glucose + Galactose in the cytosol. melibiose galactohydrolase (EC 3.2.1.22), encoded by GDGJDA_00460 or GDGJDA_03810 or GDGJDA_16135.
- H2O + Galactosylglycerol <=> Glycerol + Galactose in the cytosol. Galactosylglycerol galactohydrolase (EC 3.2.1.22), encoded by GDGJDA_00460 or GDGJDA_03810 or GDGJDA_16135.
- ATP + Galactose => ADP + H+ + D-Galactose 1-phosphate in the cytosol. ATP:D-galactose 1-phosphotransferase (EC 2.7.1.6), encoded by GDGJDA_07215.
- UTP + D-Galactose 1-phosphate => PPi + UDP-galactose in the cytosol. UTP:alpha-D-galactose-1-phosphate uridylyltransferase (EC 2.7.7.10), encoded by GDGJDA_07220.
- UDP-glucose <=> UDP-galactose in the cytosol. UDPglucose 4-epimerase (EC 5.1.3.2), encoded by GDGJDA_14995.
- UDP-galactose <=> UDP-D-galacto-1,4-furanose in the cytosol. UDP-D-galactopyranose furanomutase (EC 5.4.99.9), encoded by GDGJDA_10790.
- UDP-glucose + D-Galactose 1-phosphate <=> UDP-galactose + Glucose-1-phosphate in the cytosol. UDPglucose:alpha-D-galactose-1-phosphate uridylyltransferase (EC 2.7.7.12), encoded by GDGJDA_07220 and GDGJDA_07220.
- ATP + alpha-D-Galactose <=> ADP + H+ + D-Galactose 1-phosphate in the cytosol. ATP:D-galactose 1-phosphotransferase (EC 2.7.1.6), encoded by GDGJDA_07215.
- H2O + Melibiitol <=> Galactose + Sorbitol in the cytosol. Melibiitol galactohydrolase (EC 3.2.1.22), encoded by GDGJDA_00460 or GDGJDA_03810 or GDGJDA_16135.
- Galactose <=> alpha-D-Galactose in the cytosol. D-galactose 1-epimerase, encoded by GDGJDA_13665 or GDGJDA_15680.
- H2O + LACT <=> Galactose + ALPHA-D-GLUCOSE in the cytosol. Lactose galactohydrolase (EC 3.2.1.108, 3.2.1.23), encoded by GDGJDA_03905 or GDGJDA_04030 or GDGJDA_05765 or GDGJDA_11975 or GDGJDA_12280 or GDGJDA_13140 or GDGJDA_15565.
- CTP + D-Tagatose 6-phosphate => H+ + CDP + D-Tagatose 1,6-biphosphate in the cytosol. CTP:D-Tagatose 6-phosphate 1-phosphotransferase (EC 2.7.1.11), encoded by GDGJDA_13315 or GDGJDA_15090 or GDGJDA_15505.
- H2O + Stachyose <=> D-Fructose + Manninotriose in the cytosol. Stachyose fructohydrolase (EC 3.2.1.26), encoded by GDGJDA_03645 or GDGJDA_16030 or GDGJDA_03645.
- H2O + Manninotriose => Galactose + Melibiose in the cytosol. rxn03838 (EC 3.2.1.22), encoded by GDGJDA_00460 or GDGJDA_03810 or GDGJDA_16135.
- H2O + N-Acetyl-D-galactosamine 6-phosphate <=> Acetate + D-Galactosamine 6-phosphate in the cytosol. N-Acetyl-D-galactosamine 6-phosphate amidohydrolase (EC 3.5.1.25), encoded by GDGJDA_07960.
- H2O + Stachyose => Galactose + Melitose in the cytosol. a-galactosidase (stachyose) (EC 3.2.1.22), encoded by GDGJDA_00460 or GDGJDA_03810 or GDGJDA_16135.
- H2O + Melitose => Sucrose + Galactose in the cytosol. Raffinose galactohydrolase (EC 3.2.1.22), encoded by GDGJDA_00460 or GDGJDA_03810 or GDGJDA_16135.
- H2O + Sucrose => D-Glucose + D-Fructose in the cytosol. sucrose glucohydrolase (EC 3.2.1.10, 3.2.1.20, 3.2.1.48), encoded by GDGJDA_03645 and (GDGJDA_03645 or GDGJDA_16030).
- H2O + Melitose => D-Fructose + Melibiose in the cytosol. Raffinose fructohydrolase (EC 3.2.1.26), encoded by GDGJDA_03645 or GDGJDA_16030.